One subsystem of 156976.3 (emmamglass/ProbioticsAndWomensHealth), a genome-scale metabolic model of Corynebacterium riegelii: 7 reactions and 6 genes.
The model file names no subsystems; reactions are grouped by the subsystem or pathway that their identifiers have in BiGG, VMH, KEGG or MetaCyc, so a group may be only a fragment of its pathway.
The model names genes by KEGG entries, such as rhj:HZY79_12550. These are probably homologs, not this organism's own genes.

1. NAD-dependent threonine 4-phosphate dehydrogenase, EC 1.1.1.262
   4-(Phosphonooxy)-threonine + NAD ⇌ 2-Amino-3-oxo-4-phosphonooxybutyrate + NADH + H+  (cytosol)
   Genes: rhj:HZY79_12550

2. rxn05116
   H+ + 2-Amino-3-oxo-4-phosphonooxybutyrate → CO2 + 3-Amino-2-oxopropyl phosphate  (cytosol)
   Genes: rhj:HZY79_12550

3. Rxnbwi-11.D, EC 2.7.1.35
   Pyridoxal + ATP ⇌ ADP + Pyridoxal phosphate + H+  (cytosol)
   Genes: cii:CIMIT_09010 or cgv:CGLAU_09375 or rsk:RSKD131_0231

4. 2.7.1.35 (Plastidal), EC 2.7.1.-
   Pyridoxol + ATP ⇌ Pyridoxine phosphate + ADP + H+  (cytosol)
   Genes: cii:CIMIT_09010 or cgv:CGLAU_09375 or rsk:RSKD131_0231

5. 2.7.1.35 (Plastidal)
   PM + ATP ⇌ Pyridoxamine phosphate + ADP + H+  (cytosol)
   Genes: cii:CIMIT_09010 or cgv:CGLAU_09375 or rsk:RSKD131_0231

6. O-Phospho-4-hydroxy-L-threonine:2-oxoglutarate aminotransferase, EC 2.6.1.52
   4-(Phosphonooxy)-threonine + 2-Oxoglutarate ⇌ 2-Oxo-3-hydroxy-4-phosphobutanoate + L-Glutamate  (cytosol)
   Genes: cgv:CGLAU_03435

7. O-Phospho-4-hydroxy-L-threonine phospho-lyase (adding water), EC 4.2.3.1
   H2O + 4-(Phosphonooxy)-threonine → 4-Hydroxy-L-threonine + Phosphate  (cytosol)
   Genes: cgv:CGLAU_08755

Subsystem: Vitamin B6 metabolism